A KEGG organism pathway
Organism: Campylobacter fetus subsp. fetus 82-40 (Prokaryotes > Bacteria > Campylobacterota > Campylobacter)
The steps and any description are KEGG's general ones. This genome's genes are matched to them by orthology.

Reaction sequence 1:
Step 1: IMP => Xanthosine 5'-phosphate. IMP + NAD+ + H2O <=> Xanthosine 5'-phosphate + NADH + H+ (R01130, EC 1.1.1.205). Catalysed by IMP dehydrogenase: guaB (CFF8240_0612).
Step 2: Xanthosine 5'-phosphate => GMP. ATP + Xanthosine 5'-phosphate + Ammonia <=> AMP + Diphosphate + GMP (R01230, EC 6.3.5.2). Catalysed by GMP synthase (glutamine-hydrolysing): CFF8240_1264. Alternatively: ATP + Xanthosine 5'-phosphate + L-Glutamine + H2O <=> AMP + Diphosphate + GMP + L-Glutamate (R01231, EC 6.3.5.2). Catalysed by GMP synthase (glutamine-hydrolysing): CFF8240_1264.
Step 3: GMP <=> GDP. ATP + GMP <=> ADP + GDP (R00332, EC 2.7.4.8). Catalysed by guanylate kinase: CFF8240_1436.
Step 4: GDP <=> GTP. ATP + GDP <=> ADP + GTP (R00330, EC 2.7.4.6). Catalysed by nucleoside-diphosphate kinase: ndk (CFF8240_0233).

Reaction sequence 2:
Step 1: IMP => N6-(1,2-Dicarboxyethyl)-AMP. GTP + IMP + L-Aspartate <=> GDP + Orthophosphate + N6-(1,2-Dicarboxyethyl)-AMP (R01135, EC 6.3.4.4). Catalysed by adenylosuccinate synthase: purA (CFF8240_0370).
Step 2: N6-(1,2-Dicarboxyethyl)-AMP => AMP. N6-(1,2-Dicarboxyethyl)-AMP <=> Fumarate + AMP (R01083, EC 4.3.2.2). Catalysed by adenylosuccinate lyase: purB (CFF8240_1819).
Step 3: AMP <=> ADP. ATP + AMP <=> 2 ADP (R00127, EC 2.7.4.3). Catalysed by adenylate kinase: CFF8240_1197.
Step 4: ADP <=> ATP. ATP + NDP <=> ADP + Nucleoside triphosphate (R00331, EC 2.7.4.6). Catalysed by nucleoside-diphosphate kinase: ndk.

Reaction sequence 3:
Step 1: ADP => dADP. dADP + Thioredoxin disulfide + H2O <=> Thioredoxin + ADP (R02017, EC 1.17.4.1). Catalysed by ribonucleoside-diphosphate reductase alpha chain: CFF8240_1820; ribonucleoside-diphosphate reductase beta chain: CFF8240_0029.
Step 2: dADP <=> dATP. ATP + dADP <=> ADP + dATP (R01137, EC 2.7.4.6). Catalysed by nucleoside-diphosphate kinase: ndk.
Step 3: New starting compound: GDP => dGDP. dGDP + Thioredoxin disulfide + H2O <=> GDP + Thioredoxin (R02019, EC 1.17.4.1). Catalysed by ribonucleoside-diphosphate reductase alpha chain: CFF8240_1820; ribonucleoside-diphosphate reductase beta chain: CFF8240_0029.
Step 4: dGDP <=> dGTP. ATP + dGDP <=> ADP + dGTP (R01857, EC 2.7.4.6). Catalysed by nucleoside-diphosphate kinase: ndk.
Step 5: New starting compound: CDP => dCDP. dCDP + Thioredoxin disulfide + H2O <=> Thioredoxin + CDP (R02024, EC 1.17.4.1). Catalysed by ribonucleoside-diphosphate reductase alpha chain: CFF8240_1820; ribonucleoside-diphosphate reductase beta chain: CFF8240_0029.
Step 6: dCDP => dCTP. ATP + dCDP <=> ADP + dCTP (R02326, EC 2.7.4.6). Catalysed by nucleoside-diphosphate kinase: ndk.
Step 7: New starting compound: UDP => dUDP. dUDP + Thioredoxin disulfide + H2O <=> Thioredoxin + UDP (R02018, EC 1.17.4.1). Catalysed by ribonucleoside-diphosphate reductase alpha chain: CFF8240_1820; ribonucleoside-diphosphate reductase beta chain: CFF8240_0029.
Step 8: dUDP => dUTP. ATP + dUDP <=> ADP + dUTP (R02331, EC 2.7.4.6). Catalysed by nucleoside-diphosphate kinase: ndk.

Reaction sequence 4 (genes listed for only part of it):
Step 1: 5-Phospho-alpha-D-ribose 1-diphosphate + L-Glutamine => 5-Phosphoribosylamine. 5-Phosphoribosylamine + Diphosphate + L-Glutamate <=> L-Glutamine + 5-Phospho-alpha-D-ribose 1-diphosphate + H2O (R01072, EC 2.4.2.14). Catalysed by amidophosphoribosyltransferase: purF (CFF8240_0299).
Step 2: 5-Phosphoribosylamine => 5'-Phosphoribosylglycinamide. ATP + 5-Phosphoribosylamine + Glycine <=> ADP + Orthophosphate + 5'-Phosphoribosylglycinamide (R04144, EC 6.3.4.13). Catalysed by phosphoribosylamine---glycine ligase: purD (CFF8240_1261).
Step 3: 5'-Phosphoribosylglycinamide => 5'-Phosphoribosyl-N-formylglycinamide. 10-Formyltetrahydrofolate + 5'-Phosphoribosylglycinamide <=> Tetrahydrofolate + 5'-Phosphoribosyl-N-formylglycinamide (R04325, EC 2.1.2.2). Catalysed by phosphoribosylglycinamide formyltransferase 1: purN (CFF8240_1687).
Step 4: 5'-Phosphoribosyl-N-formylglycinamide => 2-(Formamido)-N1-(5'-phosphoribosyl)acetamidine. ATP + 5'-Phosphoribosyl-N-formylglycinamide + L-Glutamine + H2O <=> ADP + Orthophosphate + 2-(Formamido)-N1-(5'-phosphoribosyl)acetamidine + L-Glutamate (R04463, EC 6.3.5.3). Catalysed by phosphoribosylformylglycinamidine synthase subunit PurS: purS (CFF8240_0946); phosphoribosylformylglycinamidine synthase subunit PurQ / glutaminase: purQ (CFF8240_0947); phosphoribosylformylglycinamidine synthase subunit PurL: purL (CFF8240_0556).
Step 5: 2-(Formamido)-N1-(5'-phosphoribosyl)acetamidine => Aminoimidazole ribotide. ATP + 2-(Formamido)-N1-(5'-phosphoribosyl)acetamidine <=> ADP + Orthophosphate + Aminoimidazole ribotide (R04208, EC 6.3.3.1). Catalysed by phosphoribosylformylglycinamidine cyclo-ligase: purM (CFF8240_1774).
Step 6: Aminoimidazole ribotide => 5-Carboxyamino-1-(5-phospho-D-ribosyl)imidazole. Reaction R07404. No gene is listed for this step.
Step 7: 5-Carboxyamino-1-(5-phospho-D-ribosyl)imidazole <=> 1-(5-Phospho-D-ribosyl)-5-amino-4-imidazolecarboxylate (R07405, EC 5.4.99.18). Catalysed by 5-(carboxyamino)imidazole ribonucleotide mutase: purE (CFF8240_1049).
Step 8: 1-(5-Phospho-D-ribosyl)-5-amino-4-imidazolecarboxylate <=> 1-(5'-Phosphoribosyl)-5-amino-4-(N-succinocarboxamide)-imidazole. ATP + 1-(5-Phospho-D-ribosyl)-5-amino-4-imidazolecarboxylate + L-Aspartate <=> ADP + Orthophosphate + 1-(5'-Phosphoribosyl)-5-amino-4-(N-succinocarboxamide)-imidazole (R04591, EC 6.3.2.6). Catalysed by phosphoribosylaminoimidazole-succinocarboxamide synthase: purC (CFF8240_0945).
Step 9: 1-(5'-Phosphoribosyl)-5-amino-4-(N-succinocarboxamide)-imidazole <=> 1-(5'-Phosphoribosyl)-5-amino-4-imidazolecarboxamide. 1-(5'-Phosphoribosyl)-5-amino-4-(N-succinocarboxamide)-imidazole <=> Fumarate + 1-(5'-Phosphoribosyl)-5-amino-4-imidazolecarboxamide (R04559, EC 4.3.2.2). Catalysed by adenylosuccinate lyase: purB.
Step 10: 1-(5'-Phosphoribosyl)-5-amino-4-imidazolecarboxamide => 1-(5'-Phosphoribosyl)-5-formamido-4-imidazolecarboxamide. 10-Formyltetrahydrofolate + 1-(5'-Phosphoribosyl)-5-amino-4-imidazolecarboxamide <=> Tetrahydrofolate + 1-(5'-Phosphoribosyl)-5-formamido-4-imidazolecarboxamide (R04560, EC 2.1.2.3). Catalysed by phosphoribosylaminoimidazolecarboxamide formyltransferase / IMP cyclohydrolase: purH (CFF8240_0558).
Step 11: 1-(5'-Phosphoribosyl)-5-formamido-4-imidazolecarboxamide <=> IMP. IMP + H2O <=> 1-(5'-Phosphoribosyl)-5-formamido-4-imidazolecarboxamide (R01127, EC 3.5.4.10). Catalysed by phosphoribosylaminoimidazolecarboxamide formyltransferase / IMP cyclohydrolase: purH.

Reaction sequence 5 (genes listed for only part of it):
Step 1: AMP => IMP. Reaction R00181. No gene is listed for this step.
Step 2: IMP => Inosine. IMP + H2O <=> Inosine + Orthophosphate (R01126, EC 3.1.3.5). Catalysed by 5'/3'-nucleotidase: surE (CFF8240_0325); 5'-nucleotidase / UDP-sugar diphosphatase: CFF8240_1753.
Step 3: From the substrate of step 1: AMP => Adenosine. AMP + H2O <=> Adenosine + Orthophosphate (R00183, EC 3.1.3.5). Catalysed by 5'/3'-nucleotidase: surE; 5'-nucleotidase / UDP-sugar diphosphatase: CFF8240_1753.
Step 4: Adenosine => Inosine. Adenosine + H2O <=> Inosine + Ammonia (R01560, EC 3.5.4.4). Catalysed by purine-nucleoside/S-methyl-5'-thioadenosine phosphorylase / adenosine deaminase: CFF8240_1444.
Step 5: Inosine <=> Hypoxanthine. Inosine + Orthophosphate <=> Hypoxanthine + alpha-D-Ribose 1-phosphate (R01863, EC 2.4.2.1). Catalysed by purine-nucleoside/S-methyl-5'-thioadenosine phosphorylase / adenosine deaminase: CFF8240_1444.
Step 6: Hypoxanthine => Xanthine. Reaction R01768 or R01769. No gene is listed for this step.
Step 7: Xanthine => Urate. Reaction R02103 or R02107. No gene is listed for this step.

Reaction sequence 6 (genes listed for only part of it):
Step 1: GMP => Guanosine. GMP + H2O <=> Guanosine + Orthophosphate (R01227, EC 3.1.3.5). Catalysed by 5'/3'-nucleotidase: surE; 5'-nucleotidase / UDP-sugar diphosphatase: CFF8240_1753.
Step 2: Guanosine <=> Guanine. Guanosine + Orthophosphate <=> Guanine + alpha-D-Ribose 1-phosphate (R02147, EC 2.4.2.1). Catalysed by purine-nucleoside/S-methyl-5'-thioadenosine phosphorylase / adenosine deaminase: CFF8240_1444.
Step 3: Guanine => Xanthine. Reaction R01676. No gene is listed for this step.
Step 4: Xanthine => Urate. Reaction R02103 or R02107. No gene is listed for this step.

Further reactions:
- D-Ribose 5-phosphate => 5-Phospho-alpha-D-ribose 1-diphosphate. ATP + D-Ribose 5-phosphate <=> AMP + 5-Phospho-alpha-D-ribose 1-diphosphate (R01049, EC 2.7.6.1). Catalysed by ribose-phosphate pyrophosphokinase: CFF8240_1474.
- 1-(5'-Phosphoribosyl)-5-amino-4-imidazolecarboxamide <=> 5-Amino-4-imidazolecarboxyamide. 1-(5'-Phosphoribosyl)-5-amino-4-imidazolecarboxamide + Diphosphate <=> 5-Amino-4-imidazolecarboxyamide + 5-Phospho-alpha-D-ribose 1-diphosphate (R04378, EC 2.4.2.7). Catalysed by adenine phosphoribosyltransferase: apt (CFF8240_1169).
- dAMP <=> dADP. ATP + dAMP <=> ADP + dADP (R01547, EC 2.7.4.3). Catalysed by adenylate kinase: CFF8240_1197.
- dAMP <=> Deoxyadenosine. dAMP + H2O <=> Deoxyadenosine + Orthophosphate (R02088, EC 3.1.3.5). Catalysed by 5'/3'-nucleotidase: surE; 5'-nucleotidase / UDP-sugar diphosphatase: CFF8240_1753.
- AMP <=> Adenine. AMP + Diphosphate <=> Adenine + 5-Phospho-alpha-D-ribose 1-diphosphate (R00190, EC 2.4.2.7). Catalysed by adenine phosphoribosyltransferase: apt.
- Adenosine <=> Adenine. Adenosine + Orthophosphate <=> Adenine + alpha-D-Ribose 1-phosphate (R01561, EC 2.4.2.1). Catalysed by purine-nucleoside/S-methyl-5'-thioadenosine phosphorylase / adenosine deaminase: CFF8240_1444.
- Xanthine => Xanthosine 5'-phosphate. Xanthosine 5'-phosphate + Diphosphate <=> Xanthine + 5-Phospho-alpha-D-ribose 1-diphosphate (R02142, EC 2.4.2.22). Catalysed by xanthine phosphoribosyltransferase: CFF8240_0582.
- Xanthosine 5'-phosphate => Xanthosine. Xanthosine 5'-phosphate + H2O <=> Xanthosine + Orthophosphate (R02719, EC 3.1.3.5). Catalysed by 5'/3'-nucleotidase: surE; 5'-nucleotidase / UDP-sugar diphosphatase: CFF8240_1753.
- ADP => P1,P4-Bis(5'-adenosyl)tetraphosphate. ADP + ATP <=> Orthophosphate + P1,P4-Bis(5'-adenosyl)tetraphosphate (R00126, EC 2.7.7.53). Catalysed by ATP adenylyltransferase: CFF8240_0641.
- ATP => dATP. ATP + Formate <=> dATP + CO2 + H2O (R11634, EC 1.1.98.6). Catalysed by ribonucleoside-triphosphate reductase (formate): nrdD (CFF8240_0021).
- Guanine => GMP. GMP + Diphosphate <=> Guanine + 5-Phospho-alpha-D-ribose 1-diphosphate (R01229, EC 2.4.2.22). Catalysed by xanthine phosphoribosyltransferase: CFF8240_0582.
- dGTP => dGMP. dGTP + H2O <=> dGMP + Diphosphate (R01855, EC 3.6.1.-). Catalysed by XTP/dITP diphosphohydrolase: CFF8240_0274.
- dGMP <=> Deoxyguanosine. dGMP + H2O <=> Deoxyguanosine + Orthophosphate (R01968, EC 3.1.3.5). Catalysed by 5'/3'-nucleotidase: surE; 5'-nucleotidase / UDP-sugar diphosphatase: CFF8240_1753.
- dGMP <=> dGDP. ATP + dGMP <=> ADP + dGDP (R02090, EC 2.7.4.8). Catalysed by guanylate kinase: CFF8240_1436.
- N6-Succino-2-amino-2'-deoxyadenylate => dZMP. N6-Succino-2-amino-2'-deoxyadenylate <=> dZMP + Fumarate (R12851, EC 4.3.2.2). Catalysed by adenylosuccinate lyase: purB.
- dZMP => dZDP. dZMP + ATP <=> dZDP + ADP (R12852, EC 2.7.4.8). Catalysed by guanylate kinase: CFF8240_1436.
- dZDP => dZTP. dZDP + ATP <=> dZTP + ADP (R12853, EC 2.7.4.6). Catalysed by nucleoside-diphosphate kinase: ndk.
- GTP => Guanosine 3'-diphosphate 5'-triphosphate. ATP + GTP <=> AMP + Guanosine 3'-diphosphate 5'-triphosphate (R00429, EC 2.7.6.5). Catalysed by GTP diphosphokinase / guanosine-3',5'-bis(diphosphate) 3'-diphosphatase: CFF8240_1212.
- Guanosine 3'-diphosphate 5'-triphosphate <=> Guanosine 3',5'-bis(diphosphate). Guanosine 3'-diphosphate 5'-triphosphate + H2O <=> Guanosine 3',5'-bis(diphosphate) + Orthophosphate (R03409, EC 3.6.1.11, 3.6.1.40). Catalysed by exopolyphosphatase / guanosine-5'-triphosphate,3'-diphosphate pyrophosphatase: CFF8240_0245, CFF8240_1016.
- Guanosine 3',5'-bis(diphosphate) <=> GDP. Guanosine 3',5'-bis(diphosphate) + H2O <=> GDP + Diphosphate (R00336, EC 3.1.7.2). Catalysed by GTP diphosphokinase / guanosine-3',5'-bis(diphosphate) 3'-diphosphatase: CFF8240_1212.
- GTP => dGTP. GTP + Formate <=> dGTP + CO2 + H2O (R11633, EC 1.1.98.6). Catalysed by ribonucleoside-triphosphate reductase (formate): nrdD.
- IDP <=> ITP. ATP + IDP <=> ADP + ITP (R00722, EC 2.7.4.6). Catalysed by nucleoside-diphosphate kinase: ndk.
- ITP => IMP. ITP + H2O <=> IMP + Diphosphate (R00720, EC 3.6.1.66). Catalysed by XTP/dITP diphosphohydrolase: CFF8240_0274.
- alpha-D-Ribose 1-phosphate <=> D-Ribose 5-phosphate (R01057, EC 5.4.2.2). Catalysed by phosphomannomutase / phosphoglucomutase: CFF8240_0102.
- XTP => Xanthosine 5'-phosphate. XTP + H2O <=> Xanthosine 5'-phosphate + Diphosphate (R02720, EC 3.6.1.66). Catalysed by XTP/dITP diphosphohydrolase: CFF8240_0274.
- dIDP <=> dITP. ATP + dIDP <=> ADP + dITP (R03530, EC 2.7.4.6). Catalysed by nucleoside-diphosphate kinase: ndk.
- dITP => 2'-Deoxyinosine 5'-phosphate. dITP + H2O <=> 2'-Deoxyinosine 5'-phosphate + Diphosphate (R03531, EC 3.6.1.66). Catalysed by XTP/dITP diphosphohydrolase: CFF8240_0274.
- 3'-AMP => Adenosine. 3'-AMP + H2O <=> Adenosine + Orthophosphate (R01562, EC 3.1.3.6). Catalysed by 5'/3'-nucleotidase: surE.
- Guanosine 3'-phosphate => Guanosine. Guanosine 3'-phosphate + H2O <=> Guanosine + Orthophosphate (R02148, EC 3.1.3.6). Catalysed by 5'/3'-nucleotidase: surE.
- Sulfate => Adenylyl sulfate. ATP + Sulfate <=> Diphosphate + Adenylyl sulfate (R00529, EC 2.7.7.4). Catalysed by sulfate adenylyltransferase: CFF8240_0407.
- Adenylyl sulfate => P1,P4-Bis(5'-adenosyl)tetraphosphate. Adenylyl sulfate + ATP <=> Sulfate + P1,P4-Bis(5'-adenosyl)tetraphosphate (R01618, EC 2.7.7.53). Catalysed by ATP adenylyltransferase: CFF8240_0641.

The pathway described above: Purine metabolism - Campylobacter fetus subsp. fetus 82-40
KEGG pathway cff00230
Class: Metabolism > Nucleotide metabolism

Modules complete in this genome:
- Adenine ribonucleotide biosynthesis, IMP => ADP,ATP (M00049)
- Guanine ribonucleotide biosynthesis, IMP => GDP,GTP (M00050)
- Deoxyribonucleotide biosynthesis, ADP/GDP/CDP/UDP => dATP/dGTP/dCTP/dUTP (M00053)
- PRPP biosynthesis, ribose-5P => PRPP (M00005)
